Clostridium beijerincki beijerinckii NCIMB 8052 (ModelSEED/ProjectNotebooks): Galactose metabolism
Organism: an organism or community that the file does not name
11 reactions and 19 genes.
The model file names no subsystems; reactions are grouped by the subsystem or pathway that their identifiers have in BiGG, VMH, KEGG or MetaCyc, so a group may be only a fragment of its pathway.

1. rxn03838, EC 3.2.1.22
   H2O + Manninotriose ⇌ Melibiose + Galactose  (cytosol)
   Genes: peg_4279 or peg_4360 or peg_4361

2. a-galactosidase (stachyose) (rxn02596), EC 3.2.1.22
   Stachyose + H2O ⇌ Melitose + Galactose  (cytosol)
   Genes: peg_4279 or peg_4360 or peg_4361

3. Raffinose galactohydrolase (rxn00818), EC 3.2.1.22
   Melitose + H2O ⇌ Sucrose + Galactose  (cytosol)
   Genes: peg_4279 or peg_4360 or peg_4361

4. alpha-D-Glucoside glucohydrolase (rxn00575), EC 3.2.1.10, 3.2.1.20, 3.2.1.48
   H2O + Sucrose ⇌ D-Glucose + D-Fructose  (cytosol)
   Genes: peg_729

5. alpha-D-Glucoside glucohydrolase (rxn00817), EC 3.2.1.22
   H2O + Melibiose ⇌ D-Glucose + Galactose  (cytosol)
   Genes: peg_4279 or peg_4360 or peg_4361

6. ATP:D-galactose 1-phosphotransferase (rxn00808), EC 2.7.1.6
   ATP + Galactose ⇌ D-Galactose 1-phosphate + ADP  (cytosol)
   Genes: peg_4338

7. UTP:alpha-D-hexose-1-phosphate uridylyltransferase (rxn00355), EC 2.7.7.10
   D-Galactose 1-phosphate + UTP ⇌ UDP-galactose + PPi  (cytosol)
   Genes: peg_4054 or peg_4340

8. UDPglucose 4-epimerase (rxn00214), EC 5.1.3.2
   UDP-glucose ⇌ UDP-galactose  (cytosol)
   Genes: peg_3587 or peg_4630 or peg_4339

9. Raffinose fructohydrolase (rxn01737), EC 3.2.1.26
   Melitose + H2O ⇌ D-Fructose + Melibiose  (cytosol)
   Genes: peg_4926 or peg_3700 or peg_3801

10. Galactitol-1-phosphate:NAD oxidoreductase (rxn03856), EC 1.1.1.-, 1.1.1.251
   Galactitol 1-phosphate + NAD ⇌ H+ + D-Tagatose 6-phosphate + NADH  (cytosol)
   Genes: peg_223 or peg_542 or peg_3814

11. ATP:D-tagatose-6-phosphate 1-phosphotransferase (rxn02314), EC 2.7.1.11, 2.7.1.144, 2.7.1.56
   D-Tagatose 6-phosphate + ATP ⇌ ADP + D-Tagatose 1,6-biphosphate  (cytosol)
   Genes: peg_992 or peg_4768 or peg_1824